One subsystem of SRR9220534.asm1 (Gibbons-Lab/2021_microbiome_course_data), a genome-scale metabolic model of an organism or community that the file does not name: 5 reactions and 6 genes.
The model file names no subsystems; reactions are grouped by the subsystem or pathway that their identifiers have in BiGG, VMH, KEGG or MetaCyc, so a group may be only a fragment of its pathway.

- Deamino-NAD+ + H2O => AMP + 2 H+ + Nicotinate D-ribonucleotide in the cytosol. Deamino-NAD+ nucleotidohydrolase (EC 3.6.1.22, 3.6.1.9), encoded by k141_61_11. KEGG R03004; MetaNetX MNXR97624.
- H2O + Nicotinate D-ribonucleotide => Nicotinate D-ribonucleoside + Phosphate in the cytosol. 5'-nucleotidase (EC 3.1.3.-, 3.1.3.5), encoded by k141_105_15 or k141_108_87 or k141_46_75. Rhea 30935, 30936; KEGG R03346; MetaNetX MNXR102027.
- ATP + Deamino-NAD+ + L-Glutamine + H2O => AMP + L-Glutamate + H+ + NAD+ + Diphosphate in the cytosol. Nicotinate-mononucleotide adenylyltransferase (EC 6.3.5.1), encoded by k141_37_230. Rhea 24384, 24385; KEGG R00257; MetaNetX MNXR97678.
- H2O + NMN => Phosphate + N Ribosylnicotinamide in the cytosol. Nicotinamide ribonucleotide phosphohydrolase (EC 3.1.3.-, 3.1.3.5), encoded by k141_105_15 or k141_108_87 or k141_46_75. Rhea 30815, 30816; KEGG R02323; MetaNetX MNXR101970.
- Phosphate + N Ribosylnicotinamide <=> H+ + Nicotinamide + Alpha-D-Ribose 1-phosphate in the cytosol. Purine nucleoside phosphorylase (EC 2.4.2.1), encoded by k141_75_218. KEGG R02294; MetaNetX MNXR103048.

Subsystem: NAD Metabolism